A KEGG organism pathway
Organism: Plantactinospora sp. KBS50 (Prokaryotes > Bacteria > Actinomycetota > Plantactinospora)
Projected from a reference pathway through KEGG orthologs, so not all of it need apply to this organism.

[Genes]
- CIK06_09425: AAA family ATPase [K13525]
- CIK06_27780: molecular chaperone HtpG [K04079]
- CIK06_02535: heat-shock protein Hsp20 [K13993]
- CIK06_14320: hypothetical protein [K13993]
- CIK06_28205: hypothetical protein [K13993]
- CIK06_28210: heat-shock protein Hsp20 [K13993]

This pathway is Protein processing in endoplasmic reticulum - Plantactinospora sp. KBS50.
KEGG pathway plk04141
Class: Genetic Information Processing > Folding, sorting and degradation
